One subsystem of AGORA2 Enterococcus faecalis Merz96, a genome-scale metabolic model of Enterococcus faecalis Merz96, version 2.01: 5 reactions and 9 genes.

1. Beta-Carotene Dioxygenase, EC 1.13.11.63, 1.14.99.36
   beta-carotene + O2 → 2 All-trans-Retinal  (cytosol)
   Genes: WP_002369099.1

2. Retinol Dehydrogenase (All-Trans), EC 1.1.1.1, 1.1.1.105
   NAD+ + All-trans-Retinol ⇌ H+ + NADH + All-trans-Retinal  (cytosol)
   Genes: EFGG_RS17145 or WP_002369360.1 or EFGG_RS18040 or EFGG_RS09020 or WP_002360997.1

3. Retinol Isomerase (11-Cis), EC 5.2.1.7
   All-trans-Retinol ⇌ 11-cis-retinol  (cytosol)
   Genes: WP_002360035.1

4. Long-Chain-Alcohol O-Fatty-Acyltransferase, EC 2.3.1.75, 2.3.1.76, 2.3.1.135
   Palmitoyl-CoA (n-C16:0CoA) + 11-cis-retinol ⇌ 11-Cis-Retinyl-Palmitate + CoA  (cytosol)
   Genes: EFGG_RS09265 or WP_002355836.1

5. Acyl-CoA:retinol O-acyltransferase
   Acyl coenzyme A + All-trans-Retinol ⇌ Retinyl Ester + CoA + H+  (cytosol)
   Genes: EFGG_RS09265 or WP_002355836.1

Subsystem: Vitamin A metabolism